Eicosanoid metabolism in Homo sapiens
Subsystem of BtaSBML2964 (kaist-sbml/BtaSBML2964), a genome-scale metabolic model of Homo sapiens. It holds 58 reactions and 35 genes.

- arachidonate + O2 → 12(R)-HPETE in the cytosol. Arachidonate: oxygen 12-oxidoreductase (EC 1.13.11.-), encoded by ALOX12B. KEGG R07038; MetaNetX MNXR95778.
- (13E)-11alpha-hydroxy-9,15-dioxoprost-13-enoate + H+ + NADPH ⇌ NADP+ + prostaglandin E1 in the cytosol. (13E)-(15S)-11alpha,15-dihydroxy-9-oxoprost-13-enoate:NADP+ 15-oxidoreductase, encoded by CBR1 or CBR3 or DHRS4. KEGG R04552; MetaNetX MNXR96490.
- H2O + leukotriene C4 ⇌ glycine + leukotriene F4 in the cytosol. MAR08547, no gene assigned. Rhea 50743, 50740; MetaNetX MNXR101247.
- H2O + LTD4 ⇌ glycine + leukotriene E4 in the cytosol. MAR08552, no gene assigned. KEGG R05055; MetaNetX MNXR101249.
- H2O + leukotriene F4 ⇌ glutamate + leukotriene E4 in the cytosol. MAR08549, no gene assigned. KEGG R05207; MetaNetX MNXR100135.
- GSH + leukotriene A4 → leukotriene C4 in the endoplasmic reticulum. (7E,9E,11Z,14Z)-(5S,6S)-5,6-Epoxyicosa-7,9,11,14-tetraenoate:glutathione leukotriene-transferase (epoxide-ring-opening) (EC 4.4.1.20), encoded by LTC4S. Rhea 17619, 17617; KEGG R03059; MetaNetX MNXR101248.
- H2O + leukotriene C4 ⇌ glutamate + LTD4 in the endoplasmic reticulum. leukotriene-C4 hydrolase (EC 2.3.2.2), encoded by GGT7 or GGT6 or GGT5 or GGT1. KEGG R09875; MetaNetX MNXR100134.
- arachidonate + H+ + NADPH + O2 → 12-hydroxy-arachidonate + H2O + NADP+ in the endoplasmic reticulum. MAR08554 (EC 1.14.14.1), encoded by CYP2F1. MetaNetX MNXR102289.
- arachidonate + H+ + NADPH + 2 O2 → H2O + NADP+ + prostaglandin H2 in the cytosol. MAR08557 (EC 1.14.99.1), encoded by PTGS1 or PTGS2. MetaNetX MNXR102588.
- arachidonate + H+ + NADPH + 2 O2 → H2O + NADP+ + prostaglandin H2 in the endoplasmic reticulum. MAR08558 (EC 1.14.99.1), encoded by PTGS1 or PTGS2. MetaNetX MNXR102588.
- prostaglandin D2 ⇌ prostaglandin H2 in the endoplasmic reticulum. (5Z,13E)-(15S)-9alpha,11alpha-epidioxy-15-hydroxyprosta-5,13- dienoate D-isomerase (EC 5.3.99.2), encoded by PTGDS or HPGDS. Rhea 10603, 10600; KEGG R02266; MetaNetX MNXR102533.
- prostaglandin E2 ⇌ prostaglandin H2 in the endoplasmic reticulum. (5Z,13E)-(15S)-9alpha,11alpha-epidioxy-15-hydroxyprosta-5,13- dienoate E-isomerase (EC 5.3.99.3), encoded by PTGES3 or PTGES or PTGES2. Rhea 12896, 12893; KEGG R02265; MetaNetX MNXR102534.
- 20-OH-LTB4 + O2 → 20-COOH-LTB4 + H+ + H2O in the endoplasmic reticulum. MAR08561, no gene assigned. MetaNetX MNXR102299.
- 20-OH-LTB4 + NADPH + 1.5 O2 → 20-COOH-LTB4 + 2 H2O + NADP+ in the endoplasmic reticulum. Cytochrome P450 Leukotriene B4, no gene assigned. PMID 11160764, 2172735, 3001504. MetaNetX MNXR102299.
- H2O + 1-lyso-2-arachidonoyl-phosphatidate ⇌ Pi + 2-arachidonoylglycerol in the Golgi apparatus. Phosphatidate Phosphatase (EC 3.1.3.4), encoded by PLPP3. PMID 11641243. MetaNetX MNXR103600.
- H2O + 1-lyso-2-arachidonoyl-phosphatidate ⇌ Pi + 2-arachidonoylglycerol in the endoplasmic reticulum. Phosphatidate Phosphatase (EC 3.1.3.4), encoded by PLPP3. PMID 11641243. MetaNetX MNXR103600.
- O2 + 2-arachidonoylglycerol → 12-hydroperoxyeicosatetraenoate-glyceryl-ester in the endoplasmic reticulum. Prostaglandin-Endoperoxide Synthase (EC 1.14.99.1), encoded by PTGS1 or PTGS2. PMID 12244105. MetaNetX MNXR103599.
- prostaglandin E2 ⇌ H2O + prostaglandin A2 in the mitochondria. MAR03016, no gene assigned. PMID 10200320, 234423. Rhea 50539, 50536; MetaNetX MNXR103605.
- GSH + prostaglandin A2 ⇌ S-(PGA2)-glutathione in the mitochondria. Glutathione Transferase (EC 2.5.1.18), encoded by MGST1 or GSTZ1 or GSTK1. PMID 9755286. MetaNetX MNXR103959.
- 6,7-dihydro-5-oxo-12-epi-LTB4 + ATP + CoA ⇌ 5-oxo-12(R)-hydroxy-eicosa-(8E,10E,14Z)-trienoyl-CoA + AMP + PPi in the mitochondria. Long-Chain-Fatty-Acid- Coenzyme A Ligase (EC 6.2.1.3), encoded by ACSL6 or ACSL4 or ACSL3 or ACSL1 or ACSL5. PMID 9784915. MetaNetX MNXR103874.
- 6,7-dihydro-5-oxo-12-epi-LTB4 + ATP + CoA ⇌ 5-oxo-12(R)-hydroxy-eicosa-(8E,10E,14Z)-trienoyl-CoA + AMP + PPi in the endoplasmic reticulum. Long-Chain-Fatty-Acid- Coenzyme A Ligase (EC 6.2.1.3), encoded by ACSL6 or ACSL4 or ACSL3 or ACSL1 or ACSL5 or SLC27A2. PMID 9784915. MetaNetX MNXR103874.
- 6,7-dihydro-5-oxo-12-epi-LTB4 + ATP + CoA ⇌ 5-oxo-12(R)-hydroxy-eicosa-(8E,10E,14Z)-trienoyl-CoA + AMP + PPi in the peroxisome. Long-Chain-Fatty-Acid- Coenzyme A Ligase (EC 6.2.1.3), encoded by ACSL6 or ACSL4 or ACSL3 or ACSL1 or ACSL5 or SLC27A2. PMID 9784915. MetaNetX MNXR103874.
- NAD+ + 3(S),12(R)-dihydroxy-5-oxo-eicosa-(8E,10E,14Z)-trienoyl-CoA ⇌ H+ + NADH + 3,5-dioxo-12(R)-hydroxy-eicosa-(8E,10E,14Z)-trienoyl-CoA in the cytosol. 3-Hydroxyacyl Coenzyme A Dehydrogenase (EC 1.1.1.35), encoded by HSD17B10. PMID 7649996. MetaNetX MNXR103877.
- H2O + 3-oxo-10(R)-hydroxy-octadeca-(6E,8E,12Z)-trienoyl-CoA ⇌ 3-oxo-10(R)-hydroxy-octadeca-(6E,8E,12Z)-trienoate + CoA + H+ in the cytosol. Palmitoyl Coenzyme A Hydrolase (EC 3.1.2.2), encoded by BAAT [LOC786798]. PMID 11673457. MetaNetX MNXR103878.
- NAD+ + 3(S),12(S)-dihydroxy-5-oxo-eicosa-(8E,10E,14Z)-trienoyl-CoA ⇌ H+ + NADH + 3,5-dioxo-12(S)-hydroxy-eicosa-(8E,10E,14Z)-trienoyl-CoA in the cytosol. 3-Hydroxyacyl Coenzyme A Dehydrogenase (EC 1.1.1.35), encoded by HSD17B10. PMID 7649996. MetaNetX MNXR103879.
- H2O + 3-oxo-10(S)-hydroxy-octadeca-(6E,8E,12Z)-trienoyl-CoA ⇌ 3-oxo-10(S)-hydroxy-octadeca-(6E,8E,12Z)-trienoate + CoA + H+ in the cytosol. Palmitoyl Coenzyme A Hydrolase (EC 3.1.2.2), encoded by BAAT [LOC786798]. PMID 11673457. MetaNetX MNXR103882.
- prostaglandin J2 ⇌ delta-12-prostaglandin J2 in the mitochondria. MAR03834 (EC 1.5.1.29), no gene assigned. PMID 11786541, 8521498. MetaNetX MNXR103894.
- GSH + delta-12-prostaglandin J2 ⇌ S-(9-deoxy-delta9,12-PGD2)-glutathione in the mitochondria. Glutathione Transferase (EC 2.5.1.18), encoded by MGST1 or GSTZ1 or GSTK1. PMID 9755286. MetaNetX MNXR103952.
- prostaglandin J2 ⇌ delta-12-prostaglandin J2 in the endoplasmic reticulum. MAR03836, no gene assigned. PMID 11786541, 8521498. MetaNetX MNXR103894.
- delta-12-prostaglandin J2 + GSH ⇌ S-(9-deoxy-delta9,12-PGD2)-glutathione in the endoplasmic reticulum. Glutathione Transferase (EC 2.5.1.18), encoded by MGST3 or MGST1. PMID 9755286. MetaNetX MNXR103952.
- 10,11-dihydro-12-epi-LTB4 + H+ + NADPH + O2 → 20-OH-10,11-dihydro-LTB4 + H2O + NADP+ in the cytosol. Leukotriene-B4 20-Monooxygenase (EC 1.14.13.30), no gene assigned. PMID 8244977, 9862787. MetaNetX MNXR103902.
- H+ + NADPH + O2 + 10,11-dihydro-12-epi-LTB4 → 20-OH-10,11-dihydro-LTB4 + H2O + NADP+ in the endoplasmic reticulum. Leukotriene-B4 20-Monooxygenase (EC 1.14.13.30), encoded by CYP4F2 or CYP4F22 or CYP4F3 [LOC100295883]. PMID 8244977, 9862787. MetaNetX MNXR103902.
- H2O + 3(S),10(R)-OH-octadeca-6-trans-4,12-cis-trienoyl-CoA ⇌ CoA + H+ + 3(S),10(R)-OH-octadeca-6-trans-4,12-cis-trienoate in the cytosol. Palmitoyl Coenzyme A Hydrolase (EC 3.1.2.2), encoded by BAAT [LOC786798]. PMID 11673457. MetaNetX MNXR103908.
- 10,11-dihydro-12-epi-LTB4 + ATP + CoA ⇌ 10,11-dihydro-LTB4-CoA + AMP + PPi in the mitochondria. Long-Chain-Fatty-Acid- Coenzyme A Ligase (EC 6.2.1.3), encoded by ACSL6 or ACSL4 or ACSL3 or ACSL1 or ACSL5. PMID 9784915. MetaNetX MNXR103911.
- ATP + CoA + 10,11-dihydro-12-epi-LTB4 ⇌ 10,11-dihydro-LTB4-CoA + AMP + PPi in the endoplasmic reticulum. Long-Chain-Fatty-Acid- Coenzyme A Ligase (EC 6.2.1.3), encoded by ACSL6 or ACSL4 or ACSL3 or ACSL1 or ACSL5 or SLC27A2. PMID 9784915. MetaNetX MNXR103911.
- 10,11-dihydro-12-epi-LTB4 + ATP + CoA ⇌ 10,11-dihydro-LTB4-CoA + AMP + PPi in the peroxisome. Long-Chain-Fatty-Acid- Coenzyme A Ligase (EC 6.2.1.3), encoded by ACSL6 or ACSL4 or ACSL3 or ACSL1 or ACSL5 or SLC27A2. PMID 9784915. MetaNetX MNXR103911.
- NAD+ + 3(S),5(S),12(R)-trihydroxy-eicosa-8-trans-6,14-cis-trienoyl-CoA ⇌ H+ + NADH + 3-oxo-5(S),12(R)-dihydroxy-eicosa-8-trans-6,14-cis-trienoyl-CoA in the cytosol. 3-Hydroxyacyl Coenzyme A Dehydrogenase (EC 1.1.1.35), encoded by HSD17B10. PMID 11368003, 9862787. MetaNetX MNXR103913.
- 3 arachidonate + 5 H+ + 5 O2- → 3 9-peroxy-(5Z,7E,11Z,14Z)-eicosatetraenoate + 4 H2O in the cytosol. MAR03878, no gene assigned. PMID 2123555.
- 3 arachidonate + 5 H+ + 5 O2- → 3 12-peroxy-(5Z,8Z,10E,14Z)-eicosatetraenoate + 4 H2O in the cytosol. MAR03880, no gene assigned. PMID 2123555.
- 4 arachidonate + 5 O2 → 4 8-peroxy-(5Z,9E,11Z,14Z)-eicosatetraenoate + 2 H2O in the cytosol. MAR03882, no gene assigned. PMID 2123555.
- 3 arachidonate + 5 H+ + 5 O2- → 3 11-peroxy-(5Z,8Z,12E,14Z)-eicosatetraenoate + 4 H2O in the cytosol. MAR03884, no gene assigned. PMID 2123555.
- 15(S)-HPETE ⇌ 15(S)-HEPE + H2O in the cytosol. MAR03898 (EC 3.1.2.2), no gene assigned. PMID 11034610. MetaNetX MNXR103924.
- O2 + (18R)-HEPE → H2O + 5,6-epoxy,(18R)-HEPE in the nucleus. Arachidonate 5-Lipoxygenase (EC 1.13.11.34), encoded by ALOX5. PMID 11034610. MetaNetX MNXR103936.
- GSH + 9-deoxy-delta12-PGD2 ⇌ S-(9-deoxy-delta12-PGD2)-glutathione in the mitochondria. Glutathione Transferase (EC 2.5.1.18), encoded by MGST1 or GSTZ1 or GSTK1. PMID 9755286. MetaNetX MNXR103950.
- GSH + prostaglandin J2 ⇌ S-(PGJ2)-glutathione in the mitochondria. Glutathione Transferase (EC 2.5.1.18), encoded by MGST1 or GSTZ1 or GSTK1. PMID 9755286. MetaNetX MNXR103951.
- GSH + prostaglandin J2 ⇌ S-(PGJ2)-glutathione in the endoplasmic reticulum. Glutathione Transferase (EC 2.5.1.18), encoded by MGST3 or MGST1. PMID 9755286. MetaNetX MNXR103951.
- 2 H+ + prostaglandin D2 ⇌ H2O + 9-deoxy-delta12-PGD2 in the endoplasmic reticulum. MAR03962 (EC 1.13.11.34), no gene assigned. PMID 9755286. MetaNetX MNXR103953.
- GSH + 9-deoxy-delta12-PGD2 ⇌ S-(9-deoxy-delta12-PGD2)-glutathione in the endoplasmic reticulum. Glutathione Transferase (EC 2.5.1.18), encoded by MGST3 or MGST1. PMID 9755286. MetaNetX MNXR103950.
- GSH + prostaglandin A2 ⇌ S-(PGA2)-glutathione in the endoplasmic reticulum. Glutathione Transferase (EC 2.5.1.18), encoded by MGST3 or MGST1. PMID 9755286. MetaNetX MNXR103959.
- GSH + prostaglandin A1 ⇌ S-(PGA1)-glutathione in the mitochondria. Glutathione Transferase (EC 2.5.1.18), encoded by MGST1 or GSTZ1 or GSTK1. PMID 9755286. MetaNetX MNXR103961.
- GSH + prostaglandin A1 ⇌ S-(PGA1)-glutathione in the endoplasmic reticulum. Glutathione Transferase (EC 2.5.1.18), encoded by MGST3 or MGST1. PMID 9755286. MetaNetX MNXR103961.
- H2O + 18-CoA-18-oxo-dinor-LTB4 ⇌ CoA + H+ + omega-carboxy-trinor-LTB4 in the cytosol. Palmitoyl Coenzyme A Hydrolase (EC 3.1.2.2), encoded by BAAT [LOC786798]. PMID 11673457. MetaNetX MNXR103963.
- NAD+ + 20-CoA-20-oxo-18r-hydroxy-LTB4 ⇌ H+ + NADH + 18,20-dioxo-20-CoA-LTB4 in the cytosol. 3-Hydroxyacyl Coenzyme A Dehydrogenase (EC 1.1.1.35), encoded by HSD17B10. PMID 12054595. MetaNetX MNXR103967.
- prostaglandin H1 ⇌ prostaglandin E1 in the nucleus. Prostaglandin-E Synthase (EC 5.3.99.3), encoded by PTGES3. PMID 9115911, 9732298. Rhea 50439, 50436.
- H+ + NADPH + 12-oxo-20-carboxy-LTB4 ⇌ NADP+ + 12-oxo-10,11-dihydro-20-COOH-LTB4 in the mitochondria. Carbonyl Reductase (NADPH) (EC 1.1.1.184), encoded by DHRS4. PMID 8244977, 9862787. MetaNetX MNXR103986.
- H+ + NADPH + 12-oxo-20-carboxy-LTB4 ⇌ NADP+ + 12-oxo-10,11-dihydro-20-COOH-LTB4 in the peroxisome. Carbonyl Reductase (NADPH) (EC 1.1.1.184), encoded by DHRS4. PMID 8244977, 9862787. MetaNetX MNXR103986.
- NAD+ + prostaglandin F2alpha ⇌ H+ + NADH + 15-Keto-Prostaglandin F2A in the cytosol. Formation of 15-Keto-Prostaglandin F2A (EC 1.1.1.141, 1.1.1.196), encoded by HPGD. PMID 21962087.
- H2O + thromboxane A2 ⇌ thromboxane B2 in the cytosol. Formation of Thromboxane B2, no gene assigned. PMID 21962087. MetaNetX MNXR104982.